Path2Models BMID000000140594: One carbon pool by folate
Organism: Mycobacterium sp. (strain JDM601)
26 reactions and 25 genes.
The model assigns no subsystems; reactions are grouped by the KEGG pathway of their KEGG reaction, so a group may be only a fragment of its pathway. Arrows are two-way because the pipeline did not curate directions.

1. 5,10-methylenetetrahydrofolate,NADPH:dUMP C-methyltransferase, EC 2.1.1.148
   H(+) + (6R)-5,10-methylenetetrahydrofolate + dUMP + NADPH ⇌ dTMP + NADP(+) + (6S)-5,6,7,8-tetrahydrofolate  (intracellular)
   Genes: JDM601_2504

2. 5,10-Methylenetetrahydrofolate:dUMP C-methyltransferase, EC 2.1.1.45
   (6R)-5,10-methylenetetrahydrofolate + dUMP ⇌ dTMP + dihydrofolate(2-)  (intracellular)
   Genes: JDM601_2510 or MetaCyc_GHLX_2544_MONOMER or MetaCyc_GHLX_2550_MONOMER

3. 5,6,7,8-tetrahydrofolate:NAD+ oxidoreductase, EC 1.5.1.3
   H(+) + NADH(2-) + dihydrofolate(2-) ⇌ (6S)-5,6,7,8-tetrahydrofolate + NAD(+)  (intracellular)
   Genes: JDM601_2509

4. dihydrofolate:NAD+ oxidoreductase, EC 1.5.1.3
   H(+) + NADH(2-) + folate ⇌ dihydrofolate(2-) + NAD(+)  (intracellular)
   Genes: JDM601_2509

5. 5,6,7,8-tetrahydrofolate:NADP+ oxidoreductase, EC 1.5.1.3
   H(+) + dihydrofolate(2-) + NADPH ⇌ NADP(+) + (6S)-5,6,7,8-tetrahydrofolate  (intracellular)
   Genes: JDM601_2509 or MetaCyc_GHLX_2549_MONOMER

6. dihydrofolate:NADP+ oxidoreductase, EC 1.5.1.3
   H(+) + NADPH + folate ⇌ dihydrofolate(2-) + NADP(+)  (intracellular)
   Genes: JDM601_2509

7. 5,10-methylenetetrahydrofolate:NADP+ oxidoreductase, EC 1.5.1.5
   (6R)-5,10-methylenetetrahydrofolate + NADP(+) ⇌ (6R)-5,10-methenyltetrahydrofolate + NADPH  (intracellular)
   Genes: JDM601_3194 or MetaCyc_GHLX_3238_MONOMER

8. R04326, EC 2.1.2.2
   H2O + N(1)-(5-phospho-D-ribosyl)glycinamide(1-) + (6R)-5,10-methenyltetrahydrofolate ⇌ 2 H(+) + N(2)-formyl-N(1)-(5-phospho-D-ribosyl)glycinamide(2-) + (6S)-5,6,7,8-tetrahydrofolate  (intracellular)
   Genes: JDM601_0367 or JDM601_0904

9. 10-Formyltetrahydrofolate:5'-phosphoribosylglycinamide formyltransferase, EC 2.1.2.2
   H(+) + N(2)-formyl-N(1)-(5-phospho-D-ribosyl)glycinamide(2-) + (6S)-5,6,7,8-tetrahydrofolate ⇌ 10-formyltetrahydrofolate(2-) + N(1)-(5-phospho-D-ribosyl)glycinamide(1-)  (intracellular)
   Genes: JDM601_0367 or JDM601_0904 or JDM601_0905 or MetaCyc_GHLX_918_MONOMER or MetaCyc_GHLX_2780_MONOMER

10. 10-Formyltetrahydrofolate:5'-phosphoribosyl-5-amino-4-imidazolecarboxamide formyltransferase, EC 2.1.2.3
   10-formyltetrahydrofolate(2-) + 5-amino-1-(5-phospho-D-ribosyl)imidazole-4-carboxamide(2-) ⇌ 5-formamido-1-(5-phospho-D-ribosyl)imidazole-4-carboxamide(2-) + (6S)-5,6,7,8-tetrahydrofolate  (intracellular)
   Genes: JDM601_0905 or JDM601_0367 or JDM601_0904 or MetaCyc_GHLX_919_MONOMER

11. 5,10-Methylenetetrahydrofolate:glycine hydroxymethyltransferase, EC 2.1.2.1
   (6R)-5,10-methylenetetrahydrofolate + H2O + glycine ⇌ L-serine + (6S)-5,6,7,8-tetrahydrofolate  (intracellular)
   Genes: JDM601_1039 or JDM601_1692 or MetaCyc_GHLX_1056_MONOMER

12. S-aminomethyldihydrolipoylprotein:(6S)-tetrahydrofolate aminomethyltransferase (ammonia-forming), EC 2.1.2.10
   NH4(+) + dihydrolipoylprotein + (6R)-5,10-methylenetetrahydrofolate ⇌ (6S)-5,6,7,8-tetrahydrofolate + S(8)-aminomethyldihydrolipoylprotein  (intracellular)
   Genes: JDM601_1692 or JDM601_1039

13. 5-Methyltetrahydrofolate:L-homocysteine S-methyltransferase, EC 2.1.1.13, 2.1.1.14
   L-methionine zwitterion + (6S)-5,6,7,8-tetrahydrofolate ⇌ homocysteine zwitterion + 5-methyltetrahydrofolate(2-)  (intracellular)
   Genes: JDM601_1775 or JDM601_1087 or JDM601_1449 or MetaCyc_GHLX_1806_MONOMER

14. 5-methyltetrahydrofolate:ferredoxin oxidoreductase, EC 1.5.7.1
   2 H(+) + 2 reduced ferredoxin + (6R)-5,10-methylenetetrahydrofolate ⇌ 2 oxidized ferredoxin + 5-methyltetrahydrofolate(2-)  (intracellular)

15. Trimethylsulfonium:tetrahydrofolate N-methyltransferase, EC 2.1.1.19
   H(+) + 5-methyltetrahydrofolate(2-) + dimethyl sulfide ⇌ trimethylsulfonium + (6S)-5,6,7,8-tetrahydrofolate  (intracellular)

16. 10-Formyltetrahydrofolate amidohydrolase, EC 3.5.1.10
   H2O + 10-formyltetrahydrofolate(2-) ⇌ H(+) + formate + (6S)-5,6,7,8-tetrahydrofolate  (intracellular)
   Genes: JDM601_2660 or MetaCyc_GHLX_2700_MONOMER

17. Formate:tetrahydrofolate ligase (ADP-forming), EC 3.5.4.9, 6.3.4.3
   ATP + formate + (6S)-5,6,7,8-tetrahydrofolate ⇌ 10-formyltetrahydrofolate(2-) + ADP + phosphate  (intracellular)
   Genes: JDM601_0367 or JDM601_0904 or JDM601_0905 or MetaCyc_GHLX_3238_MONOMER

18. 5,10-Methenyltetrahydrofolate 5-hydrolase (decyclizing), EC 3.5.4.9, 6.3.4.3
   H2O + (6R)-5,10-methenyltetrahydrofolate ⇌ H(+) + 10-formyltetrahydrofolate(2-)  (intracellular)
   Genes: JDM601_3194 or MetaCyc_GHLX_3238_MONOMER

19. 10-Formyltetrahydrofolate:L-methionyl-tRNA N-formyltransferase, EC 2.1.2.9
   (6S)-5,6,7,8-tetrahydrofolate + N-formylmethionyl-tRNA(fMet) ⇌ 10-formyltetrahydrofolate(2-) + Met-tRNA(Met)  (intracellular)
   Genes: JDM601_2292

20. 5,6,7,8-tetrahydrofolate:NAD+ oxidoreductase, EC 1.5.1.3
   2 H(+) + 2 NADH(2-) + folate ⇌ (6S)-5,6,7,8-tetrahydrofolate + 2 NAD(+)  (intracellular)
   Genes: JDM601_2509

21. 5,10-methylenetetrahydrofolate:NAD+ oxidoreductase, EC 1.5.1.15, 1.5.1.5
   (6R)-5,10-methylenetetrahydrofolate + NAD(+) ⇌ NADH(2-) + (6R)-5,10-methenyltetrahydrofolate  (intracellular)
   Genes: JDM601_3194 or MetaCyc_GHLX_3238_MONOMER

22. 5-Formyltetrahydrofolate cyclo-ligase (ADP-forming), EC 6.3.3.2
   H(+) + ATP + 5-Formyltetrahydrofolate ⇌ H(+) + (6R)-5,10-methenyltetrahydrofolate + ADP + phosphate  (intracellular)
   Genes: JDM601_0940

23. S-Aminomethyldihydrolipoylprotein:(6S)-tetrahydrofolate aminomethyltransferase (ammonia-forming), EC 2.1.2.10
   H2O + (6R)-5,10-methenyltetrahydrofolate ⇌ H(+) + 5-Formyltetrahydrofolate  (intracellular)
   Genes: JDM601_1692

24. 5-methyltetrahydrofolate:NAD+ oxidoreductase, EC 1.5.1.20
   H(+) + NADH(2-) + (6R)-5,10-methylenetetrahydrofolate ⇌ 5-methyltetrahydrofolate(2-) + NAD(+)  (intracellular)
   Genes: MetaCyc_GHLX_1806_MONOMER

25. 5,6,7,8-tetrahydrofolate:NADP+ oxidoreductase, EC 1.5.1.3
   2 H(+) + 2 NADPH + folate ⇌ 2 NADP(+) + (6S)-5,6,7,8-tetrahydrofolate  (intracellular)
   Genes: JDM601_2509

26. 5,10-Methylenetetrahydrofolate:D-alanine 2-hydroxymethyltransferase, EC 2.1.2.7
   D-alanine zwitterion + (6R)-5,10-methylenetetrahydrofolate + H2O ⇌ 2-methylserine zwitterion + (6S)-5,6,7,8-tetrahydrofolate  (intracellular)
   Genes: JDM601_1039 or JDM601_1692